Lysine biosynthesis in Enterobacter roggenkampii (metagenomic species pangenome msp_0209)
Subsystem of Gut microbiome atlas model msp_0209, a genome-scale metabolic model of Enterobacter roggenkampii (metagenomic species pangenome msp_0209). It holds 16 reactions.
The model file names no subsystems; reactions are grouped by the subsystem or pathway that their identifiers have in BiGG, VMH, KEGG or MetaCyc, so a group may be only a fragment of its pathway.

1. 2-Hydroxybutane-1,2,4-tricarboxylate 2-oxoglutarate-lyase (rxn00202), EC 2.3.3.14, 4.1.3.21
   H2O + Acetyl-CoA + 2-Oxoglutarate -> CoA + H+ + Homocitrate  (cytosol)

2. L-2-Aminoadipate:2-oxoglutarate aminotransferase (rxn01423), EC 2.6.1.39
   2-Oxoglutarate + L-2-Aminoadipate <-> L-Glutamate + 2-Oxoadipate  (cytosol)

3. Acetyl-L,L-diaminopimelate aminotransferase (rxn03086), EC 2.6.1.-
   2-Oxoglutarate + N-acetyl-LL-2,6-diaminopimelate <-> L-Glutamate + L-2-Acetamido-6-oxopimelate  (cytosol)

4. N-Succinyl-L-2,6-diaminoheptanedioate:2-ocoglytarate (rxn03087), EC 2.6.1.17
   2-Oxoglutarate + N-Succinyl-L-2,6-diaminopimelate <-> L-Glutamate + N-Succinyl-L-2-amino-6-oxopimelate  (cytosol)

5. Acetyl-CoA:L-2,3,4,5-tetrahydrodipicolinate N2-acetyltransferase (rxn03030), EC 2.3.1.89
   H2O + Acetyl-CoA + tetrahydrodipicolinate <-> CoA + L-2-Acetamido-6-oxopimelate  (cytosol)

6. N6-Acetyl-LL-2,6-diaminoheptanedioate amidohydrolase (rxn01972), EC 3.5.1.47
   H2O + N-acetyl-LL-2,6-diaminopimelate -> Acetate + LL-2,6-Diaminopimelate  (cytosol)

7. N-Succinyl-LL-2,6-diaminoheptanedioate amidohydrolase (rxn01973), EC 3.5.1.18
   H2O + N-Succinyl-L-2,6-diaminopimelate <-> Succinate + LL-2,6-Diaminopimelate  (cytosol)

8. LL-2,6-Diaminoheptanedioate 2-epimerase (rxn01974), EC 5.1.1.7
   LL-2,6-Diaminopimelate <-> meso-2,6-Diaminopimelate  (cytosol)

9. meso-2,6-Diaminoheptanedioate carboxy-lyase (rxn00313), EC 4.1.1.20
   H+ + meso-2,6-Diaminopimelate -> CO2 + L-Lysine  (cytosol)

10. N6-(L-1,3-Dicarboxypropyl)-L-lysine:NAD+ oxidoreductase (rxn00510), EC 1.5.1.7
   NADH + 2-Oxoglutarate + L-Lysine + H+ -> H2O + NAD + Saccharopine  (cytosol)

11. meso-2,6-diaminoheptanedioate:NADP+ oxidoreductase (deaminating) (rxn01991), EC 1.4.1.16
   H2O + NADP + meso-2,6-Diaminopimelate <-> NADPH + NH3 + H+ + L-2-Amino-6-oxopimelate  (cytosol)

12. UDP-N-acetylmuramoyl-L-alanyl-D-glutamate:meso-2,6- (rxn02011), EC 6.3.2.13
   ATP + meso-2,6-Diaminopimelate + UDP-N-acetylmuramoyl-L-alanyl-D-glutamate -> ADP + Phosphate + H+ + UDP-N-acetylmuramoyl-L-alanyl-D-gamma-glutamyl-meso-2-6-diaminopimelate  (cytosol)

13. UDP-N-acetylmuramoyl-L-alanyl-D-glutamyl-meso-2,6- (rxn03164), EC 6.3.2.10, 6.3.2.15
   ATP + Ala-Ala + UDP-N-acetylmuramoyl-L-alanyl-D-gamma-glutamyl-meso-2-6-diaminopimelate -> ADP + Phosphate + H+ + UDP-N-acetylmuramoyl-L-alanyl-D-glutamyl-6-carboxy-L-lysyl-D-alanyl- D-alanine  (cytosol)

14. LL-2,6-diaminoheptanedioate:2-oxoglutarate aminotransferase (rxn07441), EC 2.6.1.83
   2-Oxoglutarate + LL-2,6-Diaminopimelate -> H2O + L-Glutamate + H+ + tetrahydrodipicolinate  (cytosol)

15. 2,3,4,5-Tetrahydrodipicolinate:NAD+ oxidoreductase (rxn02928), EC 1.3.1.26
   NAD + tetrahydrodipicolinate <-> NADH + H+ + Dihydrodipicolinate  (cytosol)

16. 2,3,4,5-Tetrahydrodipicolinate:NADP+ oxidoreductase (rxn02929), EC 1.3.1.26
   NADP + tetrahydrodipicolinate <-> NADPH + H+ + Dihydrodipicolinate  (cytosol)